Cofactor and Prosthetic Group Biosynthesis in Clostridium botulinum A str. Hall
Subsystem of KBase model GCF_000017045.1, a genome-scale metabolic model of Clostridium botulinum A str. Hall. It holds 6 reactions and 7 genes.
The model file names no subsystems; reactions are grouped by the subsystem or pathway that their identifiers have in BiGG, VMH, KEGG or MetaCyc, so a group may be only a fragment of its pathway.

- S-Adenosyl-L-methionine + S + Dethiobiotin → L-Methionine + H+ + BIOT + 5'-Deoxyadenosine in the cytosol. Biotin synthase (EC 2.8.1.6), encoded by CLC_2183.
- NADH + H+ + 2-C-methyl-D-erythritol2-4-cyclodiphosphate → H2O + NAD + 1-Hydroxy-2-methyl-2-butenyl 4-diphosphate in the cytosol. 2C-methyl-D-erythritol 2,4 cyclodiphosphate dehydratase, encoded by CLC_2271.
- ATP + L-Tyrosine + L-Cysteine + 1-deoxy-D-xylulose5-phosphate → H2O + CO2 + PPi + AMP + L-Alanine + 2 H+ + 4-Methyl-5--2-phosphoethyl-thiazole + 4-Hydroxy-benzylalcohol in the cytosol. thiazole phosphate synthesis, encoded by CLC_2440 and CLC_0420 and CLC_3632 and CLC_1225.
- S-Adenosyl-L-methionine + 2 H+ + Cobalt-precorrin 2 ⇌ S-Adenosyl-homocysteine + Cobalt-precorrin 3 in the cytosol. Cobalt-precorrin-2 C(20)-methyltransferase (EC 2.1.1.151), encoded by CLC_1002.
- 3 Fumarate + ProtoporphyrinogenIX → 3 Succinate + Protoporphyrin in the cytosol. protoporphyrinogen oxidase (anaerobic) (EC 1.3.3.4), no gene assigned.
- S-Adenosyl-L-methionine + 2-Demethylmenaquinone 8 → S-Adenosyl-homocysteine + H+ + Menaquinone 8 in the cytosol. S-adenosylmethione:2-demethylmenaquinone methyltransferase, no gene assigned.

Genes: CLC_2183, CLC_2271, CLC_2440, CLC_0420, CLC_3632, CLC_1225, CLC_1002